BC04_62 (blhansen/GEM_method_review): Transport
Organism: an organism or community that the file does not name
16 reactions and 9 genes.
The model file names no subsystems; reactions are grouped by the subsystem or pathway that their identifiers have in BiGG, VMH, KEGG or MetaCyc, so a group may be only a fragment of its pathway.

reaction | equation | compartment | EC | gene rule | PMID
ARGtiDF: L-arginine transport via diffusion (extracellular to cytosol) | L-argininium(1+) [extracellular space] → L-argininium(1+) [cytoplasm] | several | - | HGNC:11057 or HGNC:11060 or HGNC:11061 or HGNC:14679 | -
COAtm: CoA transporter | coenzyme A(4-) [cytoplasm] ⇌ coenzyme A(4-) [mitochondrion] | several | - | HGNC:10986 | -
r0838: Free diffusion | ammonium [cytoplasm] ⇌ ammonium [mitochondrion] | several | - | - | -
r1291: Postulated transport reaction | propionyl-CoA(4-) [cytoplasm] ⇌ propionyl-CoA(4-) [mitochondrion] | several | - | - | -
r1423: Facilitated diffusion | phosphate [cytoplasm] → phosphate [extracellular space] | several | - | - | -
r2433: Mitochondrial Carrier (MC) TCDB:2.A.29.8.3 | O-acetyl-L-carnitine [cytoplasm] + (R)-carnitine [mitochondrion] → O-acetyl-L-carnitine [mitochondrion] + (R)-carnitine [cytoplasm] | several | - | HGNC:1421 | -
r2525: Major Facilitator(MFS) TCDB:2.A.1.44.1 | L-glutamine [extracellular space] ⇌ L-glutamine [cytoplasm] | several | - | HGNC:9225 | -
HEXDIACTD: transport of hexadecanedioc acid by diffusion | hexadecanedioic acid [cytoplasm] ⇌ hexadecanedioic acid [endoplasmic reticulum] | several | - | - | -
SUCCTD: transport of succinate by diffusion | succinate(2-) [peroxisome] ⇌ succinate(2-) [cytoplasm] | several | - | - | -
SUCCt2m: succinate transport, mitochondrial | phosphate [mitochondrion] + succinate(2-) [cytoplasm] ⇌ phosphate [cytoplasm] + succinate(2-) [mitochondrion] | several | - | HGNC:10980 | -
CYTDt5le: cytidine transport (1:2 Na/cytd cotransport) | cytidine [extracellular space] + 2 sodium(1+) [extracellular space] → cytidine [cytoplasm] + 2 sodium(1+) [cytoplasm] | several | - | HGNC:16484 | -
PTCRTD: diffusion of putriscine into the endothelial cells | 1,4-butanediammonium [extracellular space] ⇌ 1,4-butanediammonium [cytoplasm] | several | - | - | -
fumt: Fumarate transport | fumarate(2-) [extracellular space] ⇌ fumarate(2-) [cytoplasm] | several | - | - | -
glyc3pte: glycerol 3-phosphate transport | sn-glycerol 3-phosphate(2-) [extracellular space] ⇌ sn-glycerol 3-phosphate(2-) [cytoplasm] | several | - | - | -
PMTFATPtc: palmitate transport by FATP | ATP(4-) [cytoplasm] + coenzyme A(4-) [cytoplasm] + palmitate [extracellular space] → AMP(2-) [cytoplasm] + palmitoyl-CoA(4-) [cytoplasm] + diphosphate(3-) [cytoplasm] | several | - | - | -
C60CRNt: C160 transport into the mitochondria | O-hexanoylcarnitine [cytoplasm] → O-hexanoylcarnitine [mitochondrion] | several | - | HGNC:1421 | -